PlantCoreMetabolism v1.3.0 (cropsinsilico/tissue-specific-FBA-models): sulfatereductionII(assimilatory)
Organism: an organism or community that the file does not name
3 reactions and 6 genes.

1. SULFATE-ADENYLYLTRANS-RXN:Sulfate adenylyltransferase, EC 2.7.7.4
   0.45 H+ + Sulfate + 0.9 ATP + 0.1 aATP => APS + 0.45 bPPI + 0.55 PPi  (plastid)
   Genes: Glyma.10G242600 or Glyma.20G151500 or Glyma.13G051000 or Glyma.19G037600

2. 1.8.4.9-RXN:Adenylyl-sulfate reductase (glutathione)
   APS + 2 GSH => 0.09 OXIDIZED-GLUTATHIONE + AMP + 0.83 Sulfite + 0.91 OXIDIZED-GLUTATHIONE + 1.92 H+ + 0.17 aSO3  (plastid)

3. SULFITE-REDUCTASE-FERREDOXIN-RXN:Sulfite reductase (ferredoxin), EC 1.8.7.1
   0.83 Sulfite + 0.17 aSO3 + 6 Reduced_ferredoxins + 6.83 H+ => 6 Oxidized_ferredoxins + 3 H2O + H2S  (plastid)
   Genes: Glyma.11G093200 or Glyma.12G019400